Gut microbiome atlas model msp_0125: Glycerophospholipid metabolism
Organism: Firmicutes bacterium CAG:24 / [Clostridium] sp. 2789STDY5834869 & 2789STDY5834922 (metagenomic species pangenome msp_0125)
13 reactions.
The model file names no subsystems; reactions are grouped by the subsystem or pathway that their identifiers have in BiGG, VMH, KEGG or MetaCyc, so a group may be only a fragment of its pathway.

reaction | equation | compartment | EC | gene rule | PMID
rxn00758: sn-Glycero-3-phosphocholine glycerophosphohydrolase | H2O + Glycerophosphocholine => Glycerol-3-phosphate + Choline | cytosol | 3.1.4.2, 3.1.4.46 | - | -
rxn00616: sn-Glycerol-3-phosphate:(acceptor) 2-oxidoreductase | FAD + Glycerol-3-phosphate <=> Glycerone-phosphate + FADH2 | cytosol | 1.1.99.5 | - | -
rxn00611: sn-Glycerol-3-phosphate:NAD+ 2-oxidoreductase | NADH + H+ + Glycerone-phosphate => NAD + Glycerol-3-phosphate | cytosol | 1.1.1.8, 1.1.1.94, 1.1.1.261 | - | -
rxn06045: CDPdiacylglycerol:sn-glycerol-3-phosphate 3-phosphatidyltransferase | Glycerol-3-phosphate + CDP-diacylglycerol => CMP + Phosphatidylglycerophosphate | cytosol | 2.7.8.5 | - | -
rxn06080: Phosphatidylglycerophosphate phosphohydrolase | H2O + Phosphatidylglycerophosphate => Phosphate + H+ + Phosphatidylglycerol | cytosol | 3.1.3.27 | - | -
rxn07267: cardiolipin synthase | 2 Phosphatidylglycerol <=> Glycerol + Cardiolipin | cytosol | 2.7.8.- | - | -
rxn00612: sn-Glycerol-3-phosphate:NADP+ 2-oxidoreductase | NADPH + H+ + Glycerone-phosphate => NADP + Glycerol-3-phosphate | cytosol | 1.1.1.261, 1.1.1.94 | - | -
rxn01073: sn-Glycero-3-phosphoethanolamine glycerophosphohydrolase | H2O + Glycerophosphoethanolamine => Glycerol-3-phosphate + Aminoethanol | cytosol | 3.1.4.2, 3.1.4.46 | - | -
rxn06043: CTP:phosphatidate cytidyltransferase | CTP + 1,2-diacyl-sn-glycerol 3-phosphate <=> PPi + CDP-diacylglycerol | cytosol | 2.7.7.41 | - | -
rxn06090: Phsophatidyl-L-serine carboxy-lyase | H+ + ps_BS => CO2 + Phosphatidylethanolamine | cytosol | 4.1.1.65 | - | -
rxn06091: S-Adenosyl-L-methionine:phosphatidylethanolamine N-methyltransferase | S-Adenosyl-L-methionine + Phosphatidylethanolamine => S-Adenosyl-homocysteine + H+ + Phosphatidyl-N-methylethanolamine | cytosol | 2.1.1.17 | - | -
rxn05970: S-Adenosyl-L-methionine:phosphatidyl-N-methylethanolamine | S-Adenosyl-homocysteine + H+ + Lecithin => S-Adenosyl-L-methionine + Phosphatidyl-N-dimethylethanolamine | cytosol | 2.1.1.71 | - | -
rxn06376: S-Adenosyl-L-methionine:phosphatidyl-N-methylethanolamine | S-Adenosyl-L-methionine + Phosphatidyl-N-methylethanolamine <=> S-Adenosyl-homocysteine + Phosphatidyl-N-dimethylethanolamine | cytosol | 2.1.1.71 | - | -